One subsystem of sma_target_model_sco_complete (kaist-sbml/gem), a genome-scale metabolic model of an organism or community that the file does not name: 162 reactions and 346 genes (part 1 of 2).

reaction | equation | compartment | EC | gene rule | PMID
1,4-alpha-D-glucan transport via ABC system | 1,4-alpha-D-glucan [extracellular] + ATP [cytoplasm] + H2O [cytoplasm] => H+ [cytoplasm] + 1,4-alpha-D-glucan [cytoplasm] + ADP [cytoplasm] + Phosphate [cytoplasm] | several | - | SAP1_RS35110 and SAP1_RS30885 and SAP1_RS11825 and SAP1_RS32845 and SAP1_RS15735 and SAP1_RS25775 and SAP1_RS09535 and SAP1_RS30880 and SAP1_RS11300 and SAP1_RS32840 and SAP1_RS09540 and SAP1_RS30875 and SAP1_RS32530 and SAP1_RS26400 and SAP1_RS26625 and SAP1_RS27045 and SAP1_RS12740 and SAP1_RS16400 and SAP1_RS11505 and SAP1_RS18175 and SAP1_RS07480 and SAP1_RS07485 and SAP1_RS38120 and SAP1_RS16355 and SAP1_RS17250 and SAP1_RS13535 and SAP1_RS33010 and SAP1_RS08300 and SAP1_RS09125 and SAP1_RS16485 and SAP1_RS13675 and SAP1_RS34590 and SAP1_RS25125 and SAP1_RS09210 and SAP1_RS14445 and SAP1_RS38140 and SAP1_RS17815 and SAP1_RS30550 and SAP1_RS20530 and SAP1_RS11250 and SAP1_RS15560 | -
5-Dehydro-D-gluconate transport via proton symport, reversible | H+ [extracellular] + 5-Dehydro-D-gluconate [extracellular] <=> H+ [cytoplasm] + 5-Dehydro-D-gluconate [cytoplasm] | several | - | SAP1_RS34145 or SAP1_RS17025 | -
5-Methylthio-D-ribose transport via proton symport | 5-Methylthio-D-ribose [cytoplasm] + H+ [cytoplasm] => H+ [extracellular] + 5-Methylthio-D-ribose [extracellular] | several | - | - | -
D-arabinitol transport via ABC system | H2O [cytoplasm] + ATP [cytoplasm] + D-Arabinitol [extracellular] => H+ [cytoplasm] + Phosphate [cytoplasm] + ADP [cytoplasm] + D-Arabinitol [cytoplasm] | several | - | SAP1_RS32785 and SAP1_RS32780 and SAP1_RS25770 and SAP1_RS32775 and SAP1_RS15735 and SAP1_RS26400 and SAP1_RS26625 and SAP1_RS27045 and SAP1_RS12740 and SAP1_RS16400 and SAP1_RS11505 and SAP1_RS18175 and SAP1_RS07480 and SAP1_RS07485 and SAP1_RS38120 and SAP1_RS16355 and SAP1_RS17250 and SAP1_RS13535 and SAP1_RS33010 and SAP1_RS08300 and SAP1_RS09125 and SAP1_RS16485 and SAP1_RS13675 and SAP1_RS34590 and SAP1_RS25125 and SAP1_RS09210 and SAP1_RS14445 and SAP1_RS38140 and SAP1_RS17815 and SAP1_RS30550 and SAP1_RS20530 and SAP1_RS11250 and SAP1_RS15560 | -
4-aminobutyrate transport in via proton symport | H+ [extracellular] + 4-Aminobutanoate [extracellular] => 4-Aminobutanoate [cytoplasm] + H+ [cytoplasm] | several | - | SAP1_RS28065 or SAP1_RS08905 or SAP1_RS26700 or SAP1_RS28010 or SAP1_RS07080 | -
acetaldehyde reversible transport | Acetaldehyde [extracellular] <=> Acetaldehyde [cytoplasm] | several | - | none (spontaneous) | -
N-Acetyl-D-glucosamine transport via PEP:Pyr PTS | Phosphoenolpyruvate [cytoplasm] + N-Acetyl-D-glucosamine [extracellular] => N-Acetyl-D-glucosamine 6-phosphate [cytoplasm] + Pyruvate [cytoplasm] | several | - | SAP1_RS35915 and SAP1_RS26740 and SAP1_RS26735 and SAP1_RS26730 and SAP1_RS26735 and SAP1_RS26730 and SAP1_RS12660 | -
pyruvate reversible transport via proton symport | Pyruvate [extracellular] + H+ [extracellular] <=> Pyruvate [cytoplasm] + H+ [cytoplasm] | several | - | - | -
O-Acetyl-L-serine transport via facilitated transport | O-Acetyl-L-serine [cytoplasm] <=> O-Acetyl-L-serine [extracellular] | several | - | SAP1_RS27445 | -
Na+/Acetate symport | Sodium [extracellular] + Acetate [extracellular] => Sodium [cytoplasm] + Acetate [cytoplasm] | several | - | SAP1_RS18425 or SAP1_RS07345 or SAP1_RS33270 or SAP1_RS36235 or SAP1_RS12750 | -
actinorhodin transport via facilitated transport | Actinorhodin [cytoplasm] + 2 Nicotinamide adenine dinucleotide [cytoplasm] => gamma-actinorhodin [extracellular] + 2 Nicotinamide adenine dinucleotide - reduced [cytoplasm] | several | - | SAP1_RS29220 and SAP1_RS30145 and SAP1_RS14255 and SAP1_RS32755 and SAP1_RS29965 and SAP1_RS20145 and SAP1_RS25395 and SAP1_RS11945 and SAP1_RS14685 and SAP1_RS12845 and SAP1_RS17085 and SAP1_RS19155 and SAP1_RS28375 and SAP1_RS07810 and SAP1_RS23450 and SAP1_RS07210 and SAP1_RS30325 and SAP1_RS09435 and SAP1_RS37025 and SAP1_RS03275 and SAP1_RS21760 and SAP1_RS15600 and SAP1_RS34920 and SAP1_RS24660 and SAP1_RS20500 and SAP1_RS19120 and SAP1_RS38565 and SAP1_RS09775 and SAP1_RS37750 and SAP1_RS28910 and SAP1_RS33715 and SAP1_RS29210 and SAP1_RS30710 and SAP1_RS00955 and SAP1_RS11280 and SAP1_RS28995 and SAP1_RS35450 | -
adenine transport via proton symport (reversible) | H+ [extracellular] + Adenine [extracellular] <=> H+ [cytoplasm] + Adenine [cytoplasm] | several | - | SAP1_RS08035 or SAP1_RS10645 or SAP1_RS32930 or SAP1_RS10895 or SAP1_RS20195 | -
adenosine transport in via proton symport, reversible | Adenosine [extracellular] + H+ [extracellular] <=> H+ [cytoplasm] + Adenosine [cytoplasm] | several | - | - | -
2-oxoglutarate reversible transport via symport | 2-Oxoglutarate [extracellular] + H+ [extracellular] <=> 2-Oxoglutarate [cytoplasm] + H+ [cytoplasm] | several | - | SAP1_RS07585 or SAP1_RS30185 or SAP1_RS09060 or SAP1_RS09420 or SAP1_RS26775 or SAP1_RS14175 or SAP1_RS32390 | -
L-alanine transport via ABC system | H2O [cytoplasm] + ATP [cytoplasm] + L-Alanine [extracellular] => H+ [cytoplasm] + ADP [cytoplasm] + Phosphate [cytoplasm] + L-Alanine [cytoplasm] | several | - | (SAP1_RS31845 and SAP1_RS31840 and SAP1_RS31835 and SAP1_RS34290 and SAP1_RS31830 and SAP1_RS32110 and SAP1_RS06485 and SAP1_RS13675 and SAP1_RS17485 and SAP1_RS29500 and SAP1_RS31825 and SAP1_RS32105 and SAP1_RS06490) or (SAP1_RS32125 and SAP1_RS32120 and SAP1_RS32115 and SAP1_RS12990 and SAP1_RS34290 and SAP1_RS31830 and SAP1_RS32110 and SAP1_RS05375 and SAP1_RS32105 and SAP1_RS33010 and SAP1_RS06485 and SAP1_RS15560 and SAP1_RS29500 and SAP1_RS32110 and SAP1_RS31825 and SAP1_RS32105 and SAP1_RS06490) or (SAP1_RS27045 and SAP1_RS31830 and SAP1_RS32110 and SAP1_RS32105 and SAP1_RS33010 and SAP1_RS11810 and SAP1_RS06485 and SAP1_RS10380 and SAP1_RS31825 and SAP1_RS32105 and SAP1_RS06490 and SAP1_RS33660 and SCO7183 and SCO7184 and SCO7185) | -
L-alanine reversible transport via proton symport | H+ [extracellular] + L-Alanine [extracellular] <=> H+ [cytoplasm] + L-Alanine [cytoplasm] | several | - | SAP1_RS28065 or SAP1_RS08905 or SAP1_RS26700 or SAP1_RS28010 or SAP1_RS07080 | -
D-alanyl-D-alanine (DalaDala) transport via ABC system | D-Alanyl-D-alanine [extracellular] + H2O [cytoplasm] + ATP [cytoplasm] => ADP [cytoplasm] + Phosphate [cytoplasm] + D-Alanyl-D-alanine [cytoplasm] + H+ [cytoplasm] | several | - | (SAP1_RS15875 and SAP1_RS16515 and SAP1_RS16085 and SAP1_RS15865 and SAP1_RS16365 and SAP1_RS16380 and SAP1_RS14465 and SAP1_RS16505 and SAP1_RS16090 and SAP1_RS14460 and SAP1_RS16385 and SAP1_RS16500 and SAP1_RS16080 and SAP1_RS16495 and SAP1_RS29030 and SAP1_RS16370 and SAP1_RS14455 and SAP1_RS16390 and SAP1_RS16400 and SAP1_RS29090 and SAP1_RS16075 and SAP1_RS29025 and SAP1_RS29020 and SAP1_RS16355 and SAP1_RS34955 and SAP1_RS14450 and SAP1_RS15860 and SAP1_RS16360 and SAP1_RS16485 and SAP1_RS16395 and SAP1_RS16490 and SAP1_RS14445 and SAP1_RS17815 and SAP1_RS15560) or (SAP1_RS16375 and SAP1_RS29080 and SAP1_RS16080 and SAP1_RS16495 and SAP1_RS29030 and SAP1_RS15870 and SAP1_RS16370 and SAP1_RS14455 and SAP1_RS16390 and SAP1_RS16085 and SAP1_RS16365 and SAP1_RS16380 and SAP1_RS14465 and SAP1_RS16505 and SAP1_RS16400 and SAP1_RS29090 and SAP1_RS16075 and SAP1_RS29025 and SAP1_RS29020 and SAP1_RS16355 and SAP1_RS14450 and SAP1_RS15860 and SAP1_RS16360 and SAP1_RS16485 and SAP1_RS16395 and SAP1_RS34590 and SAP1_RS16490 and SAP1_RS14445 and SAP1_RS17815 and SAP1_RS15560 and SAP1_RS26625 and SAP1_RS27045 and SAP1_RS16400 and SAP1_RS29090 and SAP1_RS16075 and SAP1_RS18175 and SAP1_RS29025 and SAP1_RS29020 and SAP1_RS16355 and SAP1_RS34955 and SAP1_RS13535 and SAP1_RS33010 and SAP1_RS37140 and SAP1_RS14450 and SAP1_RS15860 and SAP1_RS16360 and SAP1_RS16485 and SAP1_RS16395 and SAP1_RS34590 and SAP1_RS16490 and SAP1_RS09210 and SAP1_RS14445 and SAP1_RS38140 and SAP1_RS17815 and SAP1_RS20530 and SAP1_RS15560) or (SAP1_RS12990 and SAP1_RS16400 and SAP1_RS29090 and SAP1_RS16075 and SAP1_RS29025 and SAP1_RS29020 and SAP1_RS16355 and SAP1_RS34955 and SAP1_RS13535 and SAP1_RS33010 and SAP1_RS37140 and SAP1_RS14450 and SAP1_RS15860 and SAP1_RS16360 and SAP1_RS16485 and SAP1_RS13675 and SAP1_RS16395 and SAP1_RS34590 and SAP1_RS16490 and SAP1_RS09210 and SAP1_RS14445 and SAP1_RS38140 and SAP1_RS17815 and SAP1_RS15560 and SAP1_RS16400 and SAP1_RS16075 and SAP1_RS29025 and SAP1_RS29020 and SAP1_RS16355 and SAP1_RS14450 and SAP1_RS15860 and SAP1_RS16360 and SAP1_RS16485 and SAP1_RS16395 and SAP1_RS16490 and SAP1_RS14445 and SAP1_RS14465 and SCO5716) | -
L-alanine transport in via sodium symport | Sodium [extracellular] + L-Alanine [extracellular] => L-Alanine [cytoplasm] + Sodium [cytoplasm] | several | - | SCO7197 | -
allantoin transport in via proton symport | Allantoin [extracellular] + H+ [extracellular] <=> Allantoin [cytoplasm] + H+ [cytoplasm] | several | - | SAP1_RS10300 | -
L-arabinose transport via ABC system | H2O [cytoplasm] + ATP [cytoplasm] + L-Arabinose [extracellular] => H+ [cytoplasm] + ADP [cytoplasm] + Phosphate [cytoplasm] + L-Arabinose [cytoplasm] | several | 3.6.3.17 | SAP1_RS34290 and SAP1_RS36835 and SAP1_RS05375 and SAP1_RS09675 and SAP1_RS27520 and SAP1_RS11810 and SAP1_RS29825 and SAP1_RS38175 and SAP1_RS37490 and SAP1_RS17485 and SAP1_RS10470 and SAP1_RS15560 and SAP1_RS29500 and SAP1_RS05365 and SAP1_RS05370 and SAP1_RS09670 and SAP1_RS27515 and SAP1_RS09665 | -
L-asparagine reversible transport via proton symport | H+ [extracellular] + L-Asparagine [extracellular] <=> L-Asparagine [cytoplasm] + H+ [cytoplasm] | several | - | SAP1_RS28065 or SAP1_RS08905 or SAP1_RS26700 or SAP1_RS28010 or SAP1_RS07080 | -
arsenite efflux via ATP hydrolysis | H2O [cytoplasm] + ATP [cytoplasm] + arsenite [cytoplasm] => H+ [cytoplasm] + arsenite [extracellular] + ADP [cytoplasm] + Phosphate [cytoplasm] | several | - | SAP1_RS38500 or SAP1_RS23770 | -
L-aspartate transport via ABC system | L-Aspartate [extracellular] + ATP [cytoplasm] + H2O [cytoplasm] => H+ [cytoplasm] + L-Aspartate [cytoplasm] + ADP [cytoplasm] + Phosphate [cytoplasm] | several | 3.6.3.21 | SAP1_RS10365 and SAP1_RS13005 and SAP1_RS10370 and SAP1_RS13000 and SAP1_RS12995 and SAP1_RS10375 and SAP1_RS26400 and SAP1_RS12990 and SAP1_RS26625 and SAP1_RS27045 and SAP1_RS12740 and SAP1_RS29090 and SAP1_RS34290 and SAP1_RS16075 and SAP1_RS11505 and SAP1_RS18175 and SAP1_RS33750 and SAP1_RS21080 and SAP1_RS32110 and SAP1_RS16780 and SAP1_RS38120 and SAP1_RS09675 and SAP1_RS34955 and SAP1_RS17250 and SAP1_RS13535 and SAP1_RS33010 and SAP1_RS01125 and SAP1_RS36490 and SAP1_RS37140 and SAP1_RS11810 and SAP1_RS16360 and SAP1_RS18825 and SAP1_RS18410 and SAP1_RS09125 and SAP1_RS16485 and SAP1_RS13675 and SAP1_RS16395 and SAP1_RS34590 and SAP1_RS25125 and SAP1_RS09210 and SAP1_RS38140 and SAP1_RS32520 and SAP1_RS10380 and SAP1_RS18285 and SAP1_RS17815 and SAP1_RS30550 and SAP1_RS15560 and SAP1_RS32405 | -
L-aspartate transport in via proton symport | H+ [extracellular] + L-Aspartate [extracellular] => H+ [cytoplasm] + L-Aspartate [cytoplasm] | several | - | SAP1_RS14695 | -
Aspartate transport via proton symport (2 H) | 2 H+ [extracellular] + L-Aspartate [extracellular] => L-Aspartate [cytoplasm] + 2 H+ [cytoplasm] | several | - | SAP1_RS14695 | -
beta-alanine transport in via proton symport | H+ [extracellular] + beta-Alanine [extracellular] => beta-Alanine [cytoplasm] + H+ [cytoplasm] | several | - | SAP1_RS28065 or SAP1_RS08905 or SAP1_RS26700 or SAP1_RS28010 or SAP1_RS07080 | -
(R)-3-Hydroxybutanoate transport via proton symport | H+ [extracellular] + (R)-3-Hydroxybutanoate [extracellular] <=> H+ [cytoplasm] + (R)-3-Hydroxybutanoate [cytoplasm] | several | - | - | -
Biotin transport via proton symport | H+ [extracellular] + Biotin [extracellular] => H+ [cytoplasm] + Biotin [cytoplasm] | several | - | - | -
Cobinamide transport via ABC system (uptake) | H2O [cytoplasm] + ATP [cytoplasm] + Cobinamide [extracellular] => H+ [cytoplasm] + ADP [cytoplasm] + Cobinamide [cytoplasm] + Phosphate [cytoplasm] | several | - | - | -
Cob(1)alamin transport via ABC system | Cob(I)alamin [extracellular] + H2O [cytoplasm] + ATP [cytoplasm] => H+ [cytoplasm] + ADP [cytoplasm] + Phosphate [cytoplasm] + Cob(I)alamin [cytoplasm] | several | 3.6.3.33 | - | -
calcium-dependent antibiotics 2b transport via ABC system | calcium-dependent antibiotics 2b [cytoplasm] + H2O [cytoplasm] + ATP [cytoplasm] => H+ [cytoplasm] + Phosphate [cytoplasm] + ADP [cytoplasm] + calcium-dependent antibiotics 2b [extracellular] | several | - | (SCO3223 and SAP1_RS25195 and SAP1_RS14925 and SAP1_RS16305 and SAP1_RS27645 and SAP1_RS32610 and SAP1_RS24110 and SAP1_RS34570 and SAP1_RS05180 and SAP1_RS22055 and SAP1_RS12800 and SAP1_RS30695 and SAP1_RS22045 and SAP1_RS36430 and SAP1_RS14915 and SAP1_RS19980) or SAP1_RS37890 or SAP1_RS29380 or SAP1_RS29385 or SAP1_RS37185 or SAP1_RS20080 or SAP1_RS20980 or SAP1_RS08325 or SAP1_RS38580 or SAP1_RS38575 or SAP1_RS12390 or SAP1_RS12395 or SAP1_RS04840 or SAP1_RS14575 or SAP1_RS14570 or SAP1_RS08355 or SAP1_RS22095 or SAP1_RS29425 or SAP1_RS14585 or SAP1_RS27415 | -
cellobiose transport via ABC system | H2O [cytoplasm] + Cellobiose [extracellular] + ATP [cytoplasm] => H+ [cytoplasm] + ADP [cytoplasm] + Phosphate [cytoplasm] + Cellobiose [cytoplasm] | several | - | (SAP1_RS09305 and SAP1_RS27190 and SAP1_RS09310 and SAP1_RS37415 and SAP1_RS27185 and SAP1_RS25770 and SAP1_RS37420 and SAP1_RS35110 and SAP1_RS09315 and SAP1_RS37460 and SAP1_RS11825 and SAP1_RS07135 and SAP1_RS27180 and SAP1_RS12385 and SAP1_RS27840 and SAP1_RS09145 and SAP1_RS26400 and SAP1_RS26625 and SAP1_RS27045 and SAP1_RS12740 and SAP1_RS16400 and SAP1_RS11505 and SAP1_RS18175 and SAP1_RS07480 and SAP1_RS07485 and SAP1_RS38120 and SAP1_RS16355 and SAP1_RS17250 and SAP1_RS13535 and SAP1_RS33010 and SAP1_RS08300 and SAP1_RS09125 and SAP1_RS16485 and SAP1_RS13675 and SAP1_RS34590 and SAP1_RS25125 and SAP1_RS09210 and SAP1_RS14445 and SAP1_RS38140 and SAP1_RS17815 and SAP1_RS30550 and SAP1_RS20530 and SAP1_RS11250 and SAP1_RS15560) or (SAP1_RS26400 and SAP1_RS26625 and SAP1_RS27045 and SAP1_RS12740 and SAP1_RS16400 and SAP1_RS11505 and SAP1_RS18175 and SAP1_RS07480 and SAP1_RS07485 and SAP1_RS38120 and SAP1_RS16355 and SAP1_RS17250 and SAP1_RS13535 and SAP1_RS33010 and SAP1_RS08300 and SAP1_RS09125 and SAP1_RS16485 and SAP1_RS13675 and SAP1_RS34590 and SAP1_RS25125 and SAP1_RS09210 and SAP1_RS14445 and SAP1_RS38140 and SAP1_RS17815 and SAP1_RS30550 and SAP1_RS20530 and SAP1_RS11250 and SAP1_RS15560 and SAP1_RS27190 and SAP1_RS07130 and SAP1_RS09310 and SAP1_RS37415 and SAP1_RS27185 and SAP1_RS25770 and SAP1_RS37420 and SAP1_RS05915 and SAP1_RS35110 and SAP1_RS09315 and SAP1_RS37460 and SAP1_RS11825 and SAP1_RS07135 and SAP1_RS27180 and SAP1_RS05665 and SAP1_RS12385 and SAP1_RS27840 and SAP1_RS09145) | -
choline transport via ABC system | H2O [cytoplasm] + Choline [extracellular] + ATP [cytoplasm] => H+ [cytoplasm] + ADP [cytoplasm] + Phosphate [cytoplasm] + Choline [cytoplasm] | several | - | (SAP1_RS26630 and SAP1_RS26400 and SAP1_RS12990 and SAP1_RS26625 and SAP1_RS27045 and SAP1_RS12740 and SAP1_RS16400 and SAP1_RS16075 and SAP1_RS11505 and SAP1_RS18175 and SAP1_RS30505 and SAP1_RS21080 and SAP1_RS16355 and SAP1_RS34955 and SAP1_RS17250 and SAP1_RS13535 and SAP1_RS07200 and SAP1_RS33010 and SAP1_RS15860 and SAP1_RS09125 and SAP1_RS13675 and SAP1_RS34590 and SAP1_RS25125 and SAP1_RS09210 and SAP1_RS38140 and SAP1_RS32520 and SAP1_RS10380 and SAP1_RS17815 and SAP1_RS30550 and SAP1_RS20530 and SAP1_RS11250 and SAP1_RS15560 and SAP1_RS26620 and SAP1_RS26615) or (SAP1_RS12990 and SAP1_RS26625 and SAP1_RS27045 and SAP1_RS12740 and SAP1_RS16400 and SAP1_RS16075 and SAP1_RS11505 and SAP1_RS18175 and SAP1_RS21080 and SAP1_RS16355 and SAP1_RS34955 and SAP1_RS13535 and SAP1_RS07200 and SAP1_RS33010 and SAP1_RS37140 and SAP1_RS15860 and SAP1_RS09125 and SAP1_RS16485 and SAP1_RS13675 and SAP1_RS34590 and SAP1_RS25125 and SAP1_RS33475 and SAP1_RS09210 and SAP1_RS38140 and SAP1_RS10380 and SAP1_RS17815 and SAP1_RS20530 and SAP1_RS11250 and SAP1_RS15560 and SAP1_RS32405 and SAP1_RS11500 and SAP1_RS38125 and SAP1_RS18180 and SAP1_RS38130 and SAP1_RS11495 and SAP1_RS18185 and SAP1_RS11470 and SAP1_RS18190) | -
choline transport via proton symport | H+ [extracellular] + Choline [extracellular] => H+ [cytoplasm] + Choline [cytoplasm] | several | - | SCO6739 | -
chitobiose transport via ABC system | N,N'-diacetylchitobiose [extracellular] + H2O [cytoplasm] + ATP [cytoplasm] => H+ [cytoplasm] + ADP [cytoplasm] + Phosphate [cytoplasm] + N,N'-diacetylchitobiose [cytoplasm] | several | - | (SAP1_RS26400 and SAP1_RS26625 and SAP1_RS27045 and SAP1_RS12740 and SAP1_RS16400 and SAP1_RS11505 and SAP1_RS18175 and SAP1_RS07480 and SAP1_RS07485 and SAP1_RS38120 and SAP1_RS16355 and SAP1_RS17250 and SAP1_RS13535 and SAP1_RS33010 and SAP1_RS08300 and SAP1_RS09125 and SAP1_RS16485 and SAP1_RS13675 and SAP1_RS34590 and SAP1_RS25125 and SAP1_RS09210 and SAP1_RS14445 and SAP1_RS38140 and SAP1_RS17815 and SAP1_RS30550 and SAP1_RS20530 and SAP1_RS11250 and SAP1_RS15560 and SAP1_RS15745 and SAP1_RS37735 and SAP1_RS26540 and SAP1_RS15740 and SAP1_RS37420 and SAP1_RS35110 and SAP1_RS37460 and SAP1_RS11825 and SAP1_RS32845 and SAP1_RS15735 and SAP1_RS11295 and SAP1_RS26545 and SAP1_RS09535) or (SAP1_RS26400 and SAP1_RS26625 and SAP1_RS27045 and SAP1_RS12740 and SAP1_RS16400 and SAP1_RS11505 and SAP1_RS18175 and SAP1_RS07480 and SAP1_RS07485 and SAP1_RS38120 and SAP1_RS16355 and SAP1_RS17250 and SAP1_RS13535 and SAP1_RS33010 and SAP1_RS08300 and SAP1_RS09125 and SAP1_RS16485 and SAP1_RS13675 and SAP1_RS34590 and SAP1_RS25125 and SAP1_RS09210 and SAP1_RS14445 and SAP1_RS38140 and SAP1_RS17815 and SAP1_RS30550 and SAP1_RS20530 and SAP1_RS11250 and SAP1_RS15560 and SAP1_RS11835 and SAP1_RS11830 and SAP1_RS11300 and SAP1_RS37415 and SAP1_RS12380 and SAP1_RS25770 and SAP1_RS05915 and SAP1_RS35110 and SAP1_RS30885 and SAP1_RS09315 and SAP1_RS37460 and SAP1_RS11825 and SAP1_RS32845 and SAP1_RS15735 and SAP1_RS11295 and SAP1_RS26355 and SAP1_RS26545 and SAP1_RS32550 and SAP1_RS25775 and SAP1_RS09535 and SAP1_RS09145) | -
CO2 transporter via diffusion | CO2 [extracellular] <=> CO2 [cytoplasm] | several | - | none (spontaneous) | -
cytosine transport in via proton symport | Cytosine [extracellular] + H+ [extracellular] => H+ [cytoplasm] + Cytosine [cytoplasm] | several | - | SCO0572 | -
cytosine transport in via proton symport, reversible | H+ [extracellular] + Cytosine [extracellular] <=> H+ [cytoplasm] + Cytosine [cytoplasm] | several | - | SAP1_RS04440 | -
cytidine transport in via proton symport, reversible | H+ [extracellular] + Cytidine [extracellular] <=> Cytidine [cytoplasm] + H+ [cytoplasm] | several | - | - | -
deoxyadenosine transport in via proton symport | H+ [extracellular] + Deoxyadenosine [extracellular] => Deoxyadenosine [cytoplasm] + H+ [cytoplasm] | several | - | - | -
D-alanine transport in via proton symport | H+ [extracellular] + D-Alanine [extracellular] => H+ [cytoplasm] + D-Alanine [cytoplasm] | several | - | SAP1_RS28065 or SAP1_RS08905 or SAP1_RS26700 or SAP1_RS28010 or SAP1_RS07080 | -
M-diaminopimelic acid ABC transport | H2O [cytoplasm] + ATP [cytoplasm] + meso-2,6-Diaminoheptanedioate [extracellular] => H+ [cytoplasm] + ADP [cytoplasm] + Phosphate [cytoplasm] + meso-2,6-Diaminoheptanedioate [cytoplasm] | several | - | - | -
deoxycytidine transport in via proton symport | H+ [extracellular] + Deoxycytidine [extracellular] => H+ [cytoplasm] + Deoxycytidine [cytoplasm] | several | - | - | -
2-dehydro-3-deoxy-D-gluconate transport via proton symport, reversible | H+ [extracellular] + 2-Dehydro-3-deoxy-D-gluconate [extracellular] <=> H+ [cytoplasm] + 2-Dehydro-3-deoxy-D-gluconate [cytoplasm] | several | - | - | -
deoxyguanosine transport in via proton symport | H+ [extracellular] + Deoxyguanosine [extracellular] => H+ [cytoplasm] + Deoxyguanosine [cytoplasm] | several | - | - | -
Dihydroxyacetone transport via facilitated diffusion | Dihydroxyacetone [extracellular] <=> Dihydroxyacetone [cytoplasm] | several | - | - | -
deoxyinosine transport in via proton symport | Deoxyinosine [extracellular] + H+ [extracellular] => Deoxyinosine [cytoplasm] + H+ [cytoplasm] | several | - | - | -
D-lactate transport via proton symport | H+ [extracellular] + D-Lactate [extracellular] <=> D-Lactate [cytoplasm] + H+ [cytoplasm] | several | - | SAP1_RS26100 | -
deoxyribose transport via diffusion | Deoxyribose [extracellular] <=> Deoxyribose [cytoplasm] | several | - | - | -
deoxyuridine transport in via proton symport | H+ [extracellular] + Deoxyuridine [extracellular] => H+ [cytoplasm] + Deoxyuridine [cytoplasm] | several | - | - | -
epimelibiose transport in via symport | H+ [extracellular] + Epimelibiose [extracellular] => H+ [cytoplasm] + Epimelibiose [cytoplasm] | several | - | - | -
ethanolamine transport in via proton symport | H+ [extracellular] + Ethanolamine [extracellular] => H+ [cytoplasm] + Ethanolamine [cytoplasm] | several | - | - | -
ethanol reversible transport via diffusion | Ethanol [extracellular] <=> Ethanol [cytoplasm] | several | - | none (spontaneous) | -
formaldehyde transport via diffusion | Formaldehyde [extracellular] <=> Formaldehyde [cytoplasm] | several | - | none (spontaneous) | -
formate transport via diffusion | Formate [cytoplasm] => Formate [extracellular] | several | - | none (spontaneous) | -
D-fructose transport via PEP:Pyr PTS | Phosphoenolpyruvate [cytoplasm] + D-Fructose [extracellular] => Pyruvate [cytoplasm] + D-Fructose 1-phosphate [cytoplasm] | several | - | SAP1_RS35915 and SAP1_RS19105 and SAP1_RS12660 | -
Fumarate transport via proton symport (2 H) | Fumarate [extracellular] + 2 H+ [extracellular] => Fumarate [cytoplasm] + 2 H+ [cytoplasm] | several | - | SAP1_RS14695 | -
D-galactonate transport via proton symport | D-Galactonate [extracellular] + H+ [extracellular] => D-Galactonate [cytoplasm] + H+ [cytoplasm] | several | - | SCO0313 | -
1-alpha-D-Galactosyl-myo-inositol transport in via symport | 1-alpha-D-Galactosyl-myo-inositol [extracellular] + H+ [extracellular] => H+ [cytoplasm] + 1-alpha-D-Galactosyl-myo-inositol [cytoplasm] | several | - | - | -
galactose transport via sodium symport | D-Galactose [extracellular] + Sodium [extracellular] => Sodium [cytoplasm] + D-Galactose [cytoplasm] | several | - | SAP1_RS18545 | -
galactosylglycerol transport in via symport | H+ [extracellular] + Galactosylglycerol [extracellular] => H+ [cytoplasm] + Galactosylglycerol [cytoplasm] | several | - | - | -
D-gluconate transport via proton symport, reversible | H+ [extracellular] + D-Gluconate [extracellular] <=> D-Gluconate [cytoplasm] + H+ [cytoplasm] | several | - | SAP1_RS34145 or SAP1_RS17025 | -
D-glucarate transport via proton symport, reversible | H+ [extracellular] + D-Glucarate [extracellular] <=> H+ [cytoplasm] + D-Glucarate [cytoplasm] | several | - | SCO2541 | -
D-glucose transport in via proton symport | D-Glucose [extracellular] + H+ [extracellular] => H+ [cytoplasm] + D-Glucose [cytoplasm] | several | - | SAP1_RS13870 | -
L-glutamine transport via ABC system | H2O [cytoplasm] + ATP [cytoplasm] + L-Glutamine [extracellular] => H+ [cytoplasm] + ADP [cytoplasm] + Phosphate [cytoplasm] + L-Glutamine [cytoplasm] | several | 3.6.3.21 | SAP1_RS26400 and SAP1_RS12990 and SAP1_RS26625 and SAP1_RS27045 and SAP1_RS16400 and SAP1_RS11505 and SAP1_RS27875 and SAP1_RS18175 and SAP1_RS30505 and SAP1_RS33750 and SAP1_RS07480 and SAP1_RS38120 and SAP1_RS29020 and SAP1_RS34955 and SAP1_RS17250 and SAP1_RS13535 and SAP1_RS33010 and SAP1_RS36490 and SAP1_RS37140 and SAP1_RS14450 and SAP1_RS15860 and SAP1_RS18825 and SAP1_RS18410 and SAP1_RS09125 and SAP1_RS16485 and SAP1_RS13675 and SAP1_RS34590 and SAP1_RS09210 and SAP1_RS14445 and SAP1_RS38140 and SAP1_RS32520 and SAP1_RS10380 and SAP1_RS18285 and SAP1_RS17815 and SAP1_RS30550 and SAP1_RS20530 and SAP1_RS15560 and SAP1_RS32405 and SAP1_RS33740 and SAP1_RS15555 and SAP1_RS37135 and SAP1_RS15550 | -
L-glutamate transport via ABC system | H2O [cytoplasm] + ATP [cytoplasm] + L-Glutamate [extracellular] => L-Glutamate [cytoplasm] + H+ [cytoplasm] + ADP [cytoplasm] + Phosphate [cytoplasm] | several | 3.6.3.21 | SAP1_RS10365 and SAP1_RS13005 and SAP1_RS10370 and SAP1_RS13000 and SAP1_RS12995 and SAP1_RS10375 and SAP1_RS26400 and SAP1_RS12990 and SAP1_RS26625 and SAP1_RS27045 and SAP1_RS12740 and SAP1_RS29090 and SAP1_RS34290 and SAP1_RS16075 and SAP1_RS11505 and SAP1_RS18175 and SAP1_RS33750 and SAP1_RS21080 and SAP1_RS32110 and SAP1_RS16780 and SAP1_RS38120 and SAP1_RS09675 and SAP1_RS34955 and SAP1_RS17250 and SAP1_RS13535 and SAP1_RS33010 and SAP1_RS01125 and SAP1_RS36490 and SAP1_RS37140 and SAP1_RS11810 and SAP1_RS16360 and SAP1_RS18825 and SAP1_RS18410 and SAP1_RS09125 and SAP1_RS16485 and SAP1_RS13675 and SAP1_RS16395 and SAP1_RS34590 and SAP1_RS25125 and SAP1_RS09210 and SAP1_RS38140 and SAP1_RS32520 and SAP1_RS10380 and SAP1_RS18285 and SAP1_RS17815 and SAP1_RS30550 and SAP1_RS15560 and SAP1_RS32405 | -
L-glutamate transport via proton symport, reversible | H+ [extracellular] + L-Glutamate [extracellular] <=> H+ [cytoplasm] + L-Glutamate [cytoplasm] | several | - | SAP1_RS14695 | -
Glyceraldehyde facilitated diffusion | D-Glyceraldehyde [extracellular] <=> D-Glyceraldehyde [cytoplasm] | several | - | SAP1_RS35865 or SAP1_RS34335 | -
Glycine betaine transport via ABC system | H2O [cytoplasm] + ATP [cytoplasm] + Glycine betaine [extracellular] => H+ [cytoplasm] + Phosphate [cytoplasm] + ADP [cytoplasm] + Glycine betaine [cytoplasm] | several | - | (SAP1_RS26630 and SAP1_RS26400 and SAP1_RS12990 and SAP1_RS26625 and SAP1_RS27045 and SAP1_RS12740 and SAP1_RS16400 and SAP1_RS16075 and SAP1_RS11505 and SAP1_RS18175 and SAP1_RS30505 and SAP1_RS21080 and SAP1_RS16355 and SAP1_RS34955 and SAP1_RS17250 and SAP1_RS13535 and SAP1_RS07200 and SAP1_RS33010 and SAP1_RS15860 and SAP1_RS09125 and SAP1_RS13675 and SAP1_RS34590 and SAP1_RS25125 and SAP1_RS09210 and SAP1_RS38140 and SAP1_RS32520 and SAP1_RS10380 and SAP1_RS17815 and SAP1_RS30550 and SAP1_RS20530 and SAP1_RS11250 and SAP1_RS15560 and SAP1_RS26620 and SAP1_RS26615) or (SAP1_RS12990 and SAP1_RS26625 and SAP1_RS27045 and SAP1_RS12740 and SAP1_RS16400 and SAP1_RS16075 and SAP1_RS11505 and SAP1_RS18175 and SAP1_RS21080 and SAP1_RS16355 and SAP1_RS34955 and SAP1_RS13535 and SAP1_RS07200 and SAP1_RS33010 and SAP1_RS37140 and SAP1_RS15860 and SAP1_RS09125 and SAP1_RS16485 and SAP1_RS13675 and SAP1_RS34590 and SAP1_RS25125 and SAP1_RS33475 and SAP1_RS09210 and SAP1_RS38140 and SAP1_RS10380 and SAP1_RS17815 and SAP1_RS20530 and SAP1_RS11250 and SAP1_RS15560 and SAP1_RS32405 and SAP1_RS11500 and SAP1_RS38125 and SAP1_RS18180 and SAP1_RS38130 and SAP1_RS11495 and SAP1_RS18185 and SAP1_RS11470 and SAP1_RS18190) | -
Glycine betaine transport via proton symport | H+ [extracellular] + Glycine betaine [extracellular] => Glycine betaine [cytoplasm] + H+ [cytoplasm] | several | - | SAP1_RS07585 or SAP1_RS30185 or SAP1_RS09060 or SAP1_RS09420 or SAP1_RS26775 or SAP1_RS14175 or SAP1_RS32390 or SAP1_RS07585 or SAP1_RS30185 or SAP1_RS09060 or SAP1_RS09420 or SAP1_RS26775 or SAP1_RS14175 or SAP1_RS32390 | -
D-glycerate transport via proton symport, reversible | H+ [extracellular] + (R)-Glycerate [extracellular] <=> H+ [cytoplasm] + (R)-Glycerate [cytoplasm] | several | - | SCO2541 | -
glycolate transport via proton symport (irreversible) | H+ [extracellular] + Glycolate [extracellular] => Glycolate [cytoplasm] + H+ [cytoplasm] | several | - | SAP1_RS26100 | -
glycolate transport via sodium symport | Sodium [extracellular] + Glycolate [extracellular] => Glycolate [cytoplasm] + Sodium [cytoplasm] | several | - | SAP1_RS18425 or SAP1_RS07345 or SAP1_RS33270 or SAP1_RS36235 or SAP1_RS12750 | -
glycerol transport via channel | Glycerol [cytoplasm] <=> Glycerol [extracellular] | several | - | SAP1_RS35865 or SAP1_RS34335 | -
glycine reversible transport via proton symport | Glycine [extracellular] + H+ [extracellular] <=> H+ [cytoplasm] + Glycine [cytoplasm] | several | - | SAP1_RS28065 or SAP1_RS08905 or SAP1_RS26700 or SAP1_RS28010 or SAP1_RS07080 | -
glycine transport in via sodium symport | Glycine [extracellular] + Sodium [extracellular] => Glycine [cytoplasm] + Sodium [cytoplasm] | several | - | SCO7197 | -
guanosine transport in via proton symport | H+ [extracellular] + Guanosine [extracellular] => Guanosine [cytoplasm] + H+ [cytoplasm] | several | - | - | -
Guanine transport via diffusion | Guanine [extracellular] <=> Guanine [cytoplasm] | several | - | - | -
guanine transport in via proton symport | H+ [extracellular] + Guanine [extracellular] => H+ [cytoplasm] + Guanine [cytoplasm] | several | - | SAP1_RS08035 or SAP1_RS10645 | -
hydrogen peroxide transport via diffusion | Hydrogen peroxide [extracellular] <=> Hydrogen peroxide [cytoplasm] | several | - | none (spontaneous) | -
H2O transport via diffusion | H2O [extracellular] <=> H2O [cytoplasm] | several | - | none (spontaneous) | -
h2s transport | Hydrogen sulfide [extracellular] <=> Hydrogen sulfide [cytoplasm] | several | - | none (spontaneous) | -
L-histidine reversible transport via proton symport | H+ [extracellular] + L-Histidine [extracellular] <=> L-Histidine [cytoplasm] + H+ [cytoplasm] | several | - | SAP1_RS28065 or SAP1_RS08905 or SAP1_RS26700 or SAP1_RS28010 or SAP1_RS07080 | -
L-homoserineserine efflux via proton symport | H+ [extracellular] + L-Homoserine [cytoplasm] => L-Homoserine [extracellular] + H+ [cytoplasm] | several | - | SAP1_RS20075 | -
L-idonate transport via proton symport, reversible | H+ [extracellular] + L-Idonate [extracellular] <=> H+ [cytoplasm] + L-Idonate [cytoplasm] | several | 3.6.3 | SAP1_RS34145 or SAP1_RS17025 | -
L-isoleucine transport via ABC system | H2O [cytoplasm] + ATP [cytoplasm] + L-Isoleucine [extracellular] => H+ [cytoplasm] + ADP [cytoplasm] + Phosphate [cytoplasm] + L-Isoleucine [cytoplasm] | several | - | (SAP1_RS31845 and SAP1_RS31840 and SAP1_RS31835 and SAP1_RS34290 and SAP1_RS31830 and SAP1_RS32110 and SAP1_RS06485 and SAP1_RS13675 and SAP1_RS17485 and SAP1_RS29500 and SAP1_RS31825 and SAP1_RS32105 and SAP1_RS06490) or (SAP1_RS32125 and SAP1_RS32120 and SAP1_RS32115 and SAP1_RS12990 and SAP1_RS34290 and SAP1_RS31830 and SAP1_RS32110 and SAP1_RS05375 and SAP1_RS32105 and SAP1_RS33010 and SAP1_RS06485 and SAP1_RS15560 and SAP1_RS29500 and SAP1_RS32110 and SAP1_RS31825 and SAP1_RS32105 and SAP1_RS06490) or (SAP1_RS27045 and SAP1_RS31830 and SAP1_RS32110 and SAP1_RS32105 and SAP1_RS33010 and SAP1_RS11810 and SAP1_RS06485 and SAP1_RS10380 and SAP1_RS31825 and SAP1_RS32105 and SAP1_RS06490 and SAP1_RS33660 and SCO7183 and SCO7184 and SCO7185) | -
Indole transport via proton symport, reversible | H+ [extracellular] + Indole [extracellular] <=> Indole [cytoplasm] + H+ [cytoplasm] | several | - | - | -
Na+/myo-inositol symporter | Sodium [extracellular] + myo-Inositol [extracellular] => Sodium [cytoplasm] + myo-Inositol [cytoplasm] | several | - | SAP1_RS18545 | -

Subsystem: Transport, Membrane